Path2Models BMID000000142231: Biosynthesis of vancomycin group antibiotics
Organism: Streptococcus mutans LJ23
1 reaction and 1 gene.
The model assigns no subsystems; reactions are grouped by the KEGG pathway of their KEGG reaction, so a group may be only a fragment of its pathway. Arrows are two-way because the pipeline did not curate directions.

- H2O + dTDP-4-dehydro-6-deoxy-alpha-D-glucose <=> dTDP-alpha-D-glucose in the intracellular. dTDPglucose 4,6-hydro-lyase (EC 4.2.1.46), encoded by SMULJ23_0656. KEGG R06513.